A KEGG organism pathway
Organism: Edwardsiella anguillarum (Prokaryotes > Bacteria > Enterobacteria > Edwardsiella)
Derived from the reference map by orthology, which does not show that the pathway is active here.

Reaction sequence 1
Step 1: Acetyl-[acyl-carrier protein] + Malonyl-[acyl-carrier protein] => Acetoacetyl-[acp]. Acetyl-[acyl-carrier protein] + Malonyl-[acyl-carrier protein] <=> Acetoacetyl-[acp] + CO2 + Acyl-carrier protein (R04355, EC 2.3.1.179, 2.3.1.41). Catalysed by 3-oxoacyl-[acyl-carrier-protein] synthase I: fabB (ETEE_0452), fabB (ETEE_2700); 3-oxoacyl-[acyl-carrier-protein] synthase II: fabF (ETEE_0087), fabF (ETEE_2697).
Step 2: Acetoacetyl-[acp] => (3R)-3-Hydroxybutanoyl-[acyl-carrier protein]. (3R)-3-Hydroxybutanoyl-[acyl-carrier protein] + NADP+ <=> Acetoacetyl-[acp] + NADPH + H+ (R04533, EC 1.1.1.100). Catalysed by 3-oxoacyl-[acyl-carrier protein] reductase: ETEE_0089, ETEE_0433, ETEE_2698.
Step 3: (3R)-3-Hydroxybutanoyl-[acyl-carrier protein] => But-2-enoyl-[acyl-carrier protein]. (3R)-3-Hydroxybutanoyl-[acyl-carrier protein] <=> But-2-enoyl-[acyl-carrier protein] + H2O (R04428, EC 4.2.1.59). Catalysed by 3-hydroxyacyl-[acyl-carrier protein] dehydratase / trans-2-decenoyl-[acyl-carrier protein] isomerase: fabA (ETEE_3218); 3-hydroxyacyl-[acyl-carrier-protein] dehydratase: fabZ (ETEE_2509).
Step 4: But-2-enoyl-[acyl-carrier protein] => Butyryl-[acp]. Butyryl-[acp] + NAD+ <=> But-2-enoyl-[acyl-carrier protein] + NADH + H+ (R04429, EC 1.3.1.9). Catalysed by enoyl-[acyl-carrier protein] reductase / trans-2-enoyl-CoA reductase (NAD+): ETEE_3920.
Step 5: Butyryl-[acp] + Malonyl-[acyl-carrier protein] => 3-Oxohexanoyl-[acp]. Butyryl-[acp] + Malonyl-[acyl-carrier protein] <=> 3-Oxohexanoyl-[acp] + CO2 + Acyl-carrier protein (R04952, EC 2.3.1.179, 2.3.1.41). Catalysed by 3-oxoacyl-[acyl-carrier-protein] synthase I: fabB; 3-oxoacyl-[acyl-carrier-protein] synthase II: fabF.
Step 6: 3-Oxohexanoyl-[acp] => (3R)-3-Hydroxyhexanoyl-[acyl-carrier protein]. (3R)-3-Hydroxyhexanoyl-[acyl-carrier protein] + NADP+ <=> 3-Oxohexanoyl-[acp] + NADPH + H+ (R04953, EC 1.1.1.100). Catalysed by 3-oxoacyl-[acyl-carrier protein] reductase: ETEE_0089, ETEE_0433, ETEE_2698.
Step 7: (3R)-3-Hydroxyhexanoyl-[acyl-carrier protein] => trans-Hex-2-enoyl-[acp]. (3R)-3-Hydroxyhexanoyl-[acyl-carrier protein] <=> trans-Hex-2-enoyl-[acp] + H2O (R04954, EC 4.2.1.59). Catalysed by 3-hydroxyacyl-[acyl-carrier protein] dehydratase / trans-2-decenoyl-[acyl-carrier protein] isomerase: fabA; 3-hydroxyacyl-[acyl-carrier-protein] dehydratase: fabZ.
Step 8: trans-Hex-2-enoyl-[acp] => Hexanoyl-[acp]. Hexanoyl-[acp] + NAD+ <=> trans-Hex-2-enoyl-[acp] + NADH + H+ (R04955, EC 1.3.1.9). Catalysed by enoyl-[acyl-carrier protein] reductase / trans-2-enoyl-CoA reductase (NAD+): ETEE_3920.
Step 9: Hexanoyl-[acp] + Malonyl-[acyl-carrier protein] => 3-Oxooctanoyl-[acp]. Hexanoyl-[acp] + Malonyl-[acyl-carrier protein] <=> 3-Oxooctanoyl-[acp] + CO2 + Acyl-carrier protein (R04957, EC 2.3.1.179, 2.3.1.41). Catalysed by 3-oxoacyl-[acyl-carrier-protein] synthase I: fabB; 3-oxoacyl-[acyl-carrier-protein] synthase II: fabF.
Step 10: 3-Oxooctanoyl-[acp] => (3R)-3-Hydroxyoctanoyl-[acyl-carrier protein]. (3R)-3-Hydroxyoctanoyl-[acyl-carrier protein] + NADP+ <=> 3-Oxooctanoyl-[acp] + NADPH + H+ (R04536, EC 1.1.1.100). Catalysed by 3-oxoacyl-[acyl-carrier protein] reductase: ETEE_0089, ETEE_0433, ETEE_2698.
Step 11: (3R)-3-Hydroxyoctanoyl-[acyl-carrier protein] => trans-Oct-2-enoyl-[acp]. (3R)-3-Hydroxyoctanoyl-[acyl-carrier protein] <=> trans-Oct-2-enoyl-[acp] + H2O (R04537, EC 4.2.1.59). Catalysed by 3-hydroxyacyl-[acyl-carrier protein] dehydratase / trans-2-decenoyl-[acyl-carrier protein] isomerase: fabA; 3-hydroxyacyl-[acyl-carrier-protein] dehydratase: fabZ.
Step 12: trans-Oct-2-enoyl-[acp] => Octanoyl-[acp]. Octanoyl-[acp] + NAD+ <=> trans-Oct-2-enoyl-[acp] + NADH + H+ (R04958, EC 1.3.1.9). Catalysed by enoyl-[acyl-carrier protein] reductase / trans-2-enoyl-CoA reductase (NAD+): ETEE_3920.
Step 13: Octanoyl-[acp] + Malonyl-[acyl-carrier protein] => 3-Oxodecanoyl-[acp]. Octanoyl-[acp] + Malonyl-[acyl-carrier protein] <=> 3-Oxodecanoyl-[acp] + CO2 + Acyl-carrier protein (R04960, EC 2.3.1.179, 2.3.1.41). Catalysed by 3-oxoacyl-[acyl-carrier-protein] synthase I: fabB; 3-oxoacyl-[acyl-carrier-protein] synthase II: fabF.
Step 14: 3-Oxodecanoyl-[acp] => (3R)-3-Hydroxydecanoyl-[acyl-carrier protein]. (3R)-3-Hydroxydecanoyl-[acyl-carrier protein] + NADP+ <=> 3-Oxodecanoyl-[acp] + NADPH (R04534, EC 1.1.1.100). Catalysed by 3-oxoacyl-[acyl-carrier protein] reductase: ETEE_0089, ETEE_0433, ETEE_2698.
Step 15: (3R)-3-Hydroxydecanoyl-[acyl-carrier protein] => trans-Dec-2-enoyl-[acp]. (3R)-3-Hydroxydecanoyl-[acyl-carrier protein] <=> trans-Dec-2-enoyl-[acp] + H2O (R04535, EC 4.2.1.59). Catalysed by 3-hydroxyacyl-[acyl-carrier protein] dehydratase / trans-2-decenoyl-[acyl-carrier protein] isomerase: fabA; 3-hydroxyacyl-[acyl-carrier-protein] dehydratase: fabZ.
Step 16: trans-Dec-2-enoyl-[acp] => Decanoyl-[acp]. Decanoyl-[acp] + NAD+ <=> trans-Dec-2-enoyl-[acp] + NADH + H+ (R04961, EC 1.3.1.9). Catalysed by enoyl-[acyl-carrier protein] reductase / trans-2-enoyl-CoA reductase (NAD+): ETEE_3920.
Step 17: Decanoyl-[acp] + Malonyl-[acyl-carrier protein] => 3-Oxododecanoyl-[acp]. Decanoyl-[acp] + Malonyl-[acyl-carrier protein] <=> 3-Oxododecanoyl-[acp] + CO2 + Acyl-carrier protein (R04963, EC 2.3.1.179, 2.3.1.41). Catalysed by 3-oxoacyl-[acyl-carrier-protein] synthase I: fabB; 3-oxoacyl-[acyl-carrier-protein] synthase II: fabF.
Step 18: 3-Oxododecanoyl-[acp] => (3R)-3-Hydroxydodecanoyl-[acyl-carrier protein]. (3R)-3-Hydroxydodecanoyl-[acyl-carrier protein] + NADP+ <=> 3-Oxododecanoyl-[acp] + NADPH + H+ (R04964, EC 1.1.1.100). Catalysed by 3-oxoacyl-[acyl-carrier protein] reductase: ETEE_0089, ETEE_0433, ETEE_2698.
Step 19: (3R)-3-Hydroxydodecanoyl-[acyl-carrier protein] => trans-Dodec-2-enoyl-[acp]. (3R)-3-Hydroxydodecanoyl-[acyl-carrier protein] <=> trans-Dodec-2-enoyl-[acp] + H2O (R04965, EC 4.2.1.59). Catalysed by 3-hydroxyacyl-[acyl-carrier protein] dehydratase / trans-2-decenoyl-[acyl-carrier protein] isomerase: fabA; 3-hydroxyacyl-[acyl-carrier-protein] dehydratase: fabZ.
Step 20: trans-Dodec-2-enoyl-[acp] => Dodecanoyl-[acyl-carrier protein]. Dodecanoyl-[acyl-carrier protein] + NAD+ <=> trans-Dodec-2-enoyl-[acp] + NADH + H+ (R04724, EC 1.3.1.9). Catalysed by enoyl-[acyl-carrier protein] reductase / trans-2-enoyl-CoA reductase (NAD+): ETEE_3920.
Step 21: Dodecanoyl-[acyl-carrier protein] + Malonyl-[acyl-carrier protein] => 3-Oxotetradecanoyl-[acp]. Dodecanoyl-[acyl-carrier protein] + Malonyl-[acyl-carrier protein] <=> 3-Oxotetradecanoyl-[acp] + CO2 + Acyl-carrier protein (R04726, EC 2.3.1.179, 2.3.1.41). Catalysed by 3-oxoacyl-[acyl-carrier-protein] synthase I: fabB; 3-oxoacyl-[acyl-carrier-protein] synthase II: fabF.
Step 22: 3-Oxotetradecanoyl-[acp] => (3R)-3-Hydroxytetradecanoyl-[acyl-carrier protein]. (3R)-3-Hydroxytetradecanoyl-[acyl-carrier protein] + NADP+ <=> 3-Oxotetradecanoyl-[acp] + NADPH + H+ (R04566, EC 1.1.1.100). Catalysed by 3-oxoacyl-[acyl-carrier protein] reductase: ETEE_0089, ETEE_0433, ETEE_2698.
Step 23: (3R)-3-Hydroxytetradecanoyl-[acyl-carrier protein] => trans-Tetradec-2-enoyl-[acp]. (3R)-3-Hydroxytetradecanoyl-[acyl-carrier protein] <=> trans-Tetradec-2-enoyl-[acp] + H2O (R04568, EC 4.2.1.59). Catalysed by 3-hydroxyacyl-[acyl-carrier protein] dehydratase / trans-2-decenoyl-[acyl-carrier protein] isomerase: fabA; 3-hydroxyacyl-[acyl-carrier-protein] dehydratase: fabZ.
Step 24: trans-Tetradec-2-enoyl-[acp] => Tetradecanoyl-[acp]. Tetradecanoyl-[acp] + NAD+ <=> trans-Tetradec-2-enoyl-[acp] + NADH + H+ (R04966, EC 1.3.1.9). Catalysed by enoyl-[acyl-carrier protein] reductase / trans-2-enoyl-CoA reductase (NAD+): ETEE_3920.
Step 25: Tetradecanoyl-[acp] + Malonyl-[acyl-carrier protein] => 3-Oxohexadecanoyl-[acp]. Tetradecanoyl-[acp] + Malonyl-[acyl-carrier protein] <=> 3-Oxohexadecanoyl-[acp] + CO2 + Acyl-carrier protein (R04968, EC 2.3.1.179, 2.3.1.41). Catalysed by 3-oxoacyl-[acyl-carrier-protein] synthase I: fabB; 3-oxoacyl-[acyl-carrier-protein] synthase II: fabF.
Step 26: 3-Oxohexadecanoyl-[acp] => (3R)-3-Hydroxypalmitoyl-[acyl-carrier protein]. (3R)-3-Hydroxypalmitoyl-[acyl-carrier protein] + NADP+ <=> 3-Oxohexadecanoyl-[acp] + NADPH + H+ (R04543, EC 1.1.1.100). Catalysed by 3-oxoacyl-[acyl-carrier protein] reductase: ETEE_0089, ETEE_0433, ETEE_2698.
Step 27: (3R)-3-Hydroxypalmitoyl-[acyl-carrier protein] => trans-Hexadec-2-enoyl-[acp]. (3R)-3-Hydroxypalmitoyl-[acyl-carrier protein] <=> trans-Hexadec-2-enoyl-[acp] + H2O (R04544, EC 4.2.1.59). Catalysed by 3-hydroxyacyl-[acyl-carrier protein] dehydratase / trans-2-decenoyl-[acyl-carrier protein] isomerase: fabA; 3-hydroxyacyl-[acyl-carrier-protein] dehydratase: fabZ.
Step 28: trans-Hexadec-2-enoyl-[acp] => Hexadecanoyl-[acp]. Hexadecanoyl-[acp] + NAD+ <=> trans-Hexadec-2-enoyl-[acp] + NADH + H+ (R04969, EC 1.3.1.9). Catalysed by enoyl-[acyl-carrier protein] reductase / trans-2-enoyl-CoA reductase (NAD+): ETEE_3920.

Reaction sequence 2 (genes listed for only part of it)
Step 1: Acetyl-CoA => Malonyl-CoA. ATP + Acetyl-CoA + HCO3- <=> ADP + Orthophosphate + Malonyl-CoA (R00742, EC 6.4.1.2). Catalysed by acetyl-CoA carboxylase, biotin carboxylase subunit: accC (ETEE_1338); acetyl-CoA carboxylase carboxyl transferase subunit alpha: accA (ETEE_2514); acetyl-CoA carboxylase carboxyl transferase subunit beta: accD (ETEE_0440); acetyl-CoA carboxylase biotin carboxyl carrier protein: accB (ETEE_1337).
Step 2: Malonyl-CoA => Malonyl-[acyl-carrier protein]. Malonyl-CoA + Acyl-carrier protein <=> CoA + Malonyl-[acyl-carrier protein] (R01626, EC 2.3.1.39). Catalysed by [acyl-carrier-protein] S-malonyltransferase: fabD (ETEE_0090).
Step 3: From the substrate of step 1: Acetyl-CoA => Acetyl-[acyl-carrier protein]. Reaction R01624. No gene is listed for this step.
Step 4: Acetyl-[acyl-carrier protein] + Malonyl-[acyl-carrier protein] => Acetoacetyl-[acp]. Reaction R04355 (fabB, fabF), as in step 1 of reaction sequence 1.
Alternative to steps 3-4: Acetyl-CoA + Malonyl-[acyl-carrier protein] => Acetoacetyl-[acp]. Acetyl-CoA + Malonyl-[acyl-carrier protein] <=> Acetoacetyl-[acp] + CoA + CO2 (R10707, EC 2.3.1.180). Catalysed by 3-oxoacyl-[acyl-carrier-protein] synthase III: fabH (ETEE_0091).

Further reactions
3-Oxohexanoyl-CoA <=> Butanoyl-CoA + Acetyl-CoA. Acetyl-CoA + Butanoyl-CoA <=> CoA + 3-Oxohexanoyl-CoA (R01177, EC 2.3.1.9). Catalysed by acetyl-CoA C-acetyltransferase: atoB (ETEE_4074).
Acetoacetyl-CoA <=> Acetyl-CoA. 2 Acetyl-CoA <=> CoA + Acetoacetyl-CoA (R00238, EC 2.3.1.9). Catalysed by acetyl-CoA C-acetyltransferase: atoB.
Hexadecanoic acid => Palmitoyl-CoA. ATP + Hexadecanoic acid + CoA <=> AMP + Palmitoyl-CoA + Diphosphate (R01280, EC 6.2.1.3). Catalysed by long-chain-fatty-acid---CoA ligase: fadD (ETEE_2389), fadD (ETEE_3459).
Hexadecanoyl-[acp] => 3-Oxostearoyl-[acp]. Hexadecanoyl-[acp] + Malonyl-[acyl-carrier protein] <=> 3-Oxostearoyl-[acp] + Acyl-carrier protein + CO2 (R07762, EC 2.3.1.179, 2.3.1.41). Catalysed by 3-oxoacyl-[acyl-carrier-protein] synthase I: fabB; 3-oxoacyl-[acyl-carrier-protein] synthase II: fabF.
3-Oxostearoyl-[acp] => (3R)-3-Hydroxyoctadecanoyl-[acyl-carrier protein]. 3-Oxostearoyl-[acp] + NADPH + H+ <=> (3R)-3-Hydroxyoctadecanoyl-[acyl-carrier protein] + NADP+ (R07763, EC 1.1.1.100). Catalysed by 3-oxoacyl-[acyl-carrier protein] reductase: ETEE_0089, ETEE_0433, ETEE_2698.
(3R)-3-Hydroxyoctadecanoyl-[acyl-carrier protein] => (2E)-Octadecenoyl-[acp]. (3R)-3-Hydroxyoctadecanoyl-[acyl-carrier protein] <=> (2E)-Octadecenoyl-[acp] + H2O (R07764, EC 2.3.1.-, 4.2.1.-). Catalysed by 3-hydroxyacyl-[acyl-carrier-protein] dehydratase: fabZ.

Name of this pathway: Fatty acid metabolism - Edwardsiella anguillarum
KEGG pathway ete01212
Class: Pathway map

Modules complete in this genome
beta-Oxidation, acyl-CoA synthesis (M00086)
Fatty acid biosynthesis, initiation (M00082)
Fatty acid biosynthesis, elongation (M00083)

Related pathways
Citrate cycle (TCA cycle)
